A KEGG organism pathway
Organism: Pseudonocardia sp. EC080610-09 (Prokaryotes > Bacteria > Actinomycetota > Pseudonocardia)
The steps and any description are KEGG's general ones. This genome's genes are matched to them by orthology.

## Reactions
Propenoyl-CoA <=> 3-Hydroxypropionyl-CoA. 3-Hydroxypropionyl-CoA <=> Propenoyl-CoA + H2O (R03045, EC 4.2.1.17). Catalysed by enoyl-CoA hydratase: AD006_08995, AD006_11245, AD006_20125; 3-hydroxyacyl-CoA dehydrogenase / enoyl-CoA hydratase / 3-hydroxybutyryl-CoA epimerase: AD006_02565, AD006_31835.
3-Oxopropanoate => Acetyl-CoA. 3-Oxopropanoate + CoA + NAD+ <=> Acetyl-CoA + CO2 + NADH + H+ (R00705, EC 1.2.1.18, 1.2.1.27). Catalysed by malonate-semialdehyde dehydrogenase (acetylating) / methylmalonate-semialdehyde dehydrogenase: AD006_18155.
3-Oxopropanoate => Acetyl-CoA. 3-Oxopropanoate + CoA + NADP+ <=> Acetyl-CoA + CO2 + NADPH + H+ (R00706, EC 1.2.1.18). Catalysed by malonate-semialdehyde dehydrogenase (acetylating) / methylmalonate-semialdehyde dehydrogenase: AD006_18155.
beta-Alanine <=> 3-Oxopropanoate. beta-Alanine + 2-Oxoglutarate <=> 3-Oxopropanoate + L-Glutamate (R00908, EC 2.6.1.19). Catalysed by 4-aminobutyrate aminotransferase: AD006_01010.
beta-Alanine => Pantothenate. ATP + (R)-Pantoate + beta-Alanine <=> AMP + Diphosphate + Pantothenate (R02473, EC 6.3.2.1). Catalysed by pantoate--beta-alanine ligase: AD006_07145.
L-Aspartate => beta-Alanine. L-Aspartate <=> beta-Alanine + CO2 (R00489, EC 4.1.1.11). Catalysed by aspartate 1-decarboxylase: AD006_07150, AD006_25215.
3-Ureidopropionate <=> beta-Alanine. 3-Ureidopropionate + H2O <=> beta-Alanine + CO2 + Ammonia (R00905, EC 3.5.1.6). Catalysed by beta-ureidopropionase / N-carbamoyl-L-amino-acid hydrolase: AD006_07530.
3-Aminopropanal => beta-Alanine. 3-Aminopropanal + NAD+ + H2O <=> beta-Alanine + NADH + H+ (R00904, EC 1.2.1.3). Catalysed by aldehyde dehydrogenase (NAD+): AD006_19645, AD006_12085, AD006_19035, AD006_00165, AD006_00235, AD006_12515, AD006_30935, AD006_04150.
4-Aminobutyraldehyde => 4-Aminobutanoate. 4-Aminobutyraldehyde + NAD+ + H2O <=> 4-Aminobutanoate + NADH + H+ (R02549, EC 1.2.1.3). Catalysed by aldehyde dehydrogenase (NAD+): AD006_19645, AD006_12085, AD006_19035, AD006_00165, AD006_00235, AD006_12515, AD006_30935, AD006_04150.
1,3-Diaminopropane => 3-Aminopropanal. 1,3-Diaminopropane + Oxygen + H2O <=> 3-Aminopropanal + Ammonia + Hydrogen peroxide (R03139, EC 1.4.3.21). Catalysed by primary-amine oxidase: AD006_24050, AD006_15795.

Name of this pathway: beta-Alanine metabolism - Pseudonocardia sp. EC080610-09
KEGG pathway pseq00410
Class: Metabolism > Metabolism of other amino acids
